Histidine metabolism in Clostridioides difficile QCD 66c26
Subsystem of AGORA2 Clostridioides difficile QCD 66c26, a genome-scale metabolic model of Clostridioides difficile QCD 66c26, version 2.01. It holds 15 reactions and 17 genes.

reaction | equation | compartment | EC | gene rule | PMID
ATP phosphoribosyltransferase | ATP + 5-Phospho-alpha-D-ribose 1-diphosphate -> Diphosphate + 1-(5-Phosphoribosyl)-ATP | cytosol | 2.4.2.17 | 455631.3.3330_2.peg | -
phosphoribosyl-ATP pyrophosphatase | Water + 1-(5-Phosphoribosyl)-ATP -> proton + Diphosphate + 1-(5-Phosphoribosyl)-AMP | cytosol | 3.6.1.31 | 455631.3.3337_5_4.peg | -
phosphoribosyl-AMP cyclohydrolase | Water + 1-(5-Phosphoribosyl)-AMP -> 1-(5-Phosphoribosyl)-5-[(5-phosphoribosylamino)methylideneamino]imidazole-4-carboxamide | cytosol | 3.5.4.19 | 455631.3.3337_5_4.peg | -
1-(5-phosphoribosyl)-5-[(5-phosphoribosylamino)methylideneamino)imidazole-4-carboxamide isomerase | 1-(5-Phosphoribosyl)-5-[(5-phosphoribosylamino)methylideneamino]imidazole-4-carboxamide <-> 5-[(5-phospho-1-deoxyribulos-1-ylamino)methylideneamino]-1-(5-phosphoribosyl)imidazole-4-carboxamide | cytosol | 5.3.1.16 | 455631.3.3335_6.peg | -
Imidazole-glycerol-3-phosphate synthase | L-glutamine + 5-[(5-phospho-1-deoxyribulos-1-ylamino)methylideneamino]-1-(5-phosphoribosyl)imidazole-4-carboxamide -> 5-Amino-1-(5-Phospho-D-ribosyl)imidazole-4-carboxamide + D-erythro-1-(Imidazol-4-yl)glycerol 3-phosphate + L-glutamate + proton | cytosol | 2.4.2.- | 455631.3.3334_7.peg | -
imidazoleglycerol-phosphate dehydratase | D-erythro-1-(Imidazol-4-yl)glycerol 3-phosphate -> Water + 3-(Imidazol-4-yl)-2-oxopropyl phosphate | cytosol | 4.2.1.19 | 455631.3.3333_8.peg | -
Histidinol-phosphate aminotransferase (EC 2.6.1.9) | 2-Oxoglutarate + L-Histidinol phosphate <-> L-glutamate + 3-(Imidazol-4-yl)-2-oxopropyl phosphate | cytosol | 2.6.1.9 | 455631.3.3332_9.peg | -
formimidoylglutamase | N-Formimidoyl-L-glutamate + Water + proton -> Formamide + L-glutamate | cytosol | 3.5.3.8 | QAC_RS0201435 or QAC_RS0204375 | -
histidinol-phosphatase | Water + L-Histidinol phosphate -> L-Histidinol + hydrogenphosphate | cytosol | 3.1.3.15 | 455631.3.2574_11.peg or 455631.3.320_11.peg | -
histidinol dehydrogenase | Water + L-Histidinol + 2 Nicotinamide adenine dinucleotide -> 3 proton + L-histidine + 2 Nicotinamide adenine dinucleotide - reduced | cytosol | 1.1.1.23 | 455631.3.3434_15.peg | -
Histidase | L-histidine -> Ammonium + Urocanate | cytosol | 4.3.1.3 | WP_009889870.1 | -
L-histidinol:NAD+ oxidoreductase | L-Histidinol + Nicotinamide adenine dinucleotide <-> proton + L-Histidinal + Nicotinamide adenine dinucleotide - reduced | cytosol | - | (QAC_RS0208175 or hisD) or (hisD or QAC_RS0208175) | -
L-histidinal:NAD+ oxidoreductase | Water + L-Histidinal + Nicotinamide adenine dinucleotide -> 2 proton + L-histidine + Nicotinamide adenine dinucleotide - reduced | cytosol | - | (QAC_RS0208175 or hisD) or (hisD or QAC_RS0208175) | -
Imidazole Acetaldeyde Dehydrogenase | Water + imidazole-4-acetaldehyde + Nicotinamide adenine dinucleotide -> 2 proton + imidazol-4-ylacetate + Nicotinamide adenine dinucleotide - reduced | cytosol | 1.2.1.3 | WP_009893523.1 or QAC_RS0211180 | -
N-Formyl-L-aspartate amidohydrolase | Water + N-Formyl-L-aspartate <-> L-aspartate + Formate | cytosol | - | QAC_RS0206850 | -

Genes: 455631.3.3330_2.peg, QAC_RS0201435, QAC_RS0204375, WP_009889870.1, 455631.3.3434_15.peg, QAC_RS0208175, hisD, 455631.3.2574_11.peg, 455631.3.320_11.peg, 455631.3.3332_9.peg, 455631.3.3334_7.peg, 455631.3.3333_8.peg, WP_009893523.1, QAC_RS0211180, QAC_RS0206850, 455631.3.3337_5_4.peg, 455631.3.3335_6.peg